# 2-Oxocarboxylic acid metabolism - Corvus cornix (hooded crow)
KEGG pathway ccw01210
Organism: Corvus cornix (hooded crow) (Eukaryotes > Animals > Birds > Passeriformes)
Genes are placed on KEGG's reference pathway by orthology. The organism may not use every step.
Class: Pathway map

2-Oxocarboxylic acids, also called 2-oxo acids and alpha-keto acids, are the most elementary set of metabolites that includes pyruvate (2-oxopropanoate), 2-oxobutanoate, oxaloacetate (2-oxosuccinate) and 2-oxoglutarate. This diagram illustrates the architecture of chain extension and modification reaction modules for 2-oxocarboxylic acids. The chain extension module RM001 is a tricarboxylic pathway where acetyl-CoA derived carbon is used to extend the chain length by one. The chain modification modules RM002 (including RM032) and RM033, together with a reductive amination step (RC00006 or RC00036), generate basic and branched-chain amino acids, respectively. The modification module RM030 is used in the biosynthesis of glucosinolates, a class of plant secondary metabolites, for conversion to oxime followed by addition of thio-glucose moiety. Furthermore, the chain extension from 2-oxoadipate to 2-oxosuberate is followed by coenzyme B biosynthesis in methonogenic archaea.

## Citrate cycle, first carbon oxidation, oxaloacetate => 2-oxoglutarate (module M00010, partly present)
1) Oxaloacetate + Acetyl-CoA => Citrate. Reaction R00351. No gene is listed for this step.
2) Citrate => Isocitrate. Citrate <=> cis-Aconitate + H2O (R01325, EC 4.2.1.3). Catalysed by aconitate hydratase: ACO1 (104689782), ACO2 (104696535). Then: Isocitrate <=> cis-Aconitate + H2O (R01900, EC 4.2.1.3). Catalysed by aconitate hydratase: ACO1, ACO2. Alternatively: Citrate <=> Isocitrate (R01324, EC 4.2.1.3). Catalysed by aconitate hydratase: ACO1, ACO2.
3) Isocitrate => 2-Oxoglutarate. Isocitrate + NADP+ <=> Oxalosuccinate + NADPH + H+ (R01899, EC 1.1.1.42). Catalysed by isocitrate dehydrogenase: IDH2 (104683856), IDH1 (104693819). Then: Oxalosuccinate <=> 2-Oxoglutarate + CO2 (R00268, EC 1.1.1.42). Catalysed by isocitrate dehydrogenase: IDH2, IDH1. Alternatively: Isocitrate + NADP+ <=> 2-Oxoglutarate + CO2 + NADPH + H+ (R00267, EC 1.1.1.42). Catalysed by isocitrate dehydrogenase: IDH2, IDH1. Alternatively: Isocitrate + NAD+ <=> 2-Oxoglutarate + CO2 + NADH + H+ (R00709, EC 1.1.1.41). Catalysed by isocitrate dehydrogenase (NAD+): IDH3A (104697486).

## Further reactions
- 3-Methyl-2-oxobutanoic acid <=> L-Valine. L-Valine + 2-Oxoglutarate <=> 3-Methyl-2-oxobutanoic acid + L-Glutamate (R01214, EC 2.6.1.42). Catalysed by branched-chain amino acid aminotransferase: BCAT1 (104692285).
- (S)-3-Methyl-2-oxopentanoic acid <=> L-Isoleucine. L-Isoleucine + 2-Oxoglutarate <=> (S)-3-Methyl-2-oxopentanoic acid + L-Glutamate (R02199, EC 2.6.1.42). Catalysed by branched-chain amino acid aminotransferase: BCAT1.
- N-Acetylornithine => L-Ornithine. N-Acetylornithine + H2O <=> Acetate + L-Ornithine (R00669, EC 3.5.1.14). Catalysed by aminoacylase: ACY1 (104683245).
- 2-Oxoglutarate <=> L-Glutamate. L-Alanine + 2-Oxoglutarate <=> Pyruvate + L-Glutamate (R00258, EC 2.6.1.2). Catalysed by alanine transaminase: GPT2 (104687442).
- Links 2-Oxoglutarate + L-Phenylalanine and L-Glutamate + Phenylpyruvate. L-Phenylalanine + 2-Oxoglutarate <=> Phenylpyruvate + L-Glutamate (R00694, EC 2.6.1.1). Catalysed by aspartate aminotransferase, cytoplasmic: GOT1 (104697906); aspartate aminotransferase, mitochondrial: GOT2 (104687524).
- Links 2-Oxoglutarate + L-Tyrosine and L-Glutamate + 3-(4-Hydroxyphenyl)pyruvate. L-Tyrosine + 2-Oxoglutarate <=> 3-(4-Hydroxyphenyl)pyruvate + L-Glutamate (R00734, EC 2.6.1.1). Catalysed by aspartate aminotransferase, cytoplasmic: GOT1; aspartate aminotransferase, mitochondrial: GOT2.
- 2-Oxoglutarate => Succinyl-CoA. 2-Oxoglutarate + CoA + NAD+ <=> Succinyl-CoA + CO2 + NADH + H+ (R08549, EC 1.2.1.105). Catalysed by 2-oxoglutarate dehydrogenase E1 component: OGDH (104683160), OGDHL (104690199); dihydrolipoyl dehydrogenase: DLD (104686918); 2-oxoglutarate dehydrogenase E2 component (dihydrolipoamide succinyltransferase): DLST (104685193).
- 2-Oxoadipate => Glutaryl-CoA. 2-Oxoadipate + CoA + NAD+ <=> Glutaryl-CoA + CO2 + NADH + H+ (R01933, EC 1.2.1.-). Catalysed by dihydrolipoyl dehydrogenase: DLD; 2-oxoglutarate dehydrogenase E2 component (dihydrolipoamide succinyltransferase): DLST; 2-oxoadipate dehydrogenase E1 component: DHTKD1 (104694504).
- 2-Oxoadipate <=> L-2-Aminoadipate. L-2-Aminoadipate + 2-Oxoglutarate <=> 2-Oxoadipate + L-Glutamate (R01939, EC 2.6.1.39). Catalysed by kynurenine/2-aminoadipate aminotransferase: AADAT (104690544).
- Pyruvate => Acetyl-CoA. Pyruvate + CoA + NAD+ <=> Acetyl-CoA + CO2 + NADH + H+ (R00209, EC 1.2.1.104). Catalysed by pyruvate dehydrogenase E1 component subunit alpha: PDHA1 (104686339); pyruvate dehydrogenase E1 component subunit beta: PDHB (104683499); dihydrolipoyl dehydrogenase: DLD; pyruvate dehydrogenase E2 component (dihydrolipoyllysine-residue acetyltransferase): DLAT (104692183).
- 3-Methyl-2-oxobutanoic acid => 2-Methylpropanoyl-CoA. 3-Methyl-2-oxobutanoic acid + CoA + NAD+ <=> 2-Methylpropanoyl-CoA + CO2 + NADH + H+ (R01210, EC 1.2.1.25). Catalysed by 2-oxoisovalerate dehydrogenase E1 component subunit alpha: BCKDHA (120412090); 2-oxoisovalerate dehydrogenase E1 component subunit beta: BCKDHB (104692725); dihydrolipoyl dehydrogenase: DLD; 2-oxoisovalerate dehydrogenase E2 component (dihydrolipoyl transacylase): DBT (104695572).
- 2-Oxobutanoate <=> (S)-2-Aminobutanoate. (S)-2-Aminobutanoate + 2-Oxoglutarate <=> 2-Oxobutanoate + L-Glutamate (R10991, EC 2.6.1.42). Catalysed by branched-chain amino acid aminotransferase: BCAT1.
- 2-Oxobutanoate <=> (S)-2-Aminobutanoate. L-Alanine + 2-Oxobutanoate <=> Pyruvate + (S)-2-Aminobutanoate (R10992, EC 2.6.1.44). Catalysed by alanine-glyoxylate transaminase / (R)-3-amino-2-methylpropionate-pyruvate transaminase: AGXT2 (104686756).
- (S)-3-Methyl-2-oxopentanoic acid => (S)-2-Methylbutanoyl-CoA. (S)-3-Methyl-2-oxopentanoic acid + CoA + NAD+ <=> (S)-2-Methylbutanoyl-CoA + CO2 + NADH + H+ (R03171, EC 1.2.1.25). Catalysed by 2-oxoisovalerate dehydrogenase E1 component subunit alpha: BCKDHA; 2-oxoisovalerate dehydrogenase E1 component subunit beta: BCKDHB; dihydrolipoyl dehydrogenase: DLD; 2-oxoisovalerate dehydrogenase E2 component (dihydrolipoyl transacylase): DBT.
- Oxaloacetate <=> L-Aspartate. L-Aspartate + 2-Oxoglutarate <=> Oxaloacetate + L-Glutamate (R00355, EC 2.6.1.1). Catalysed by aspartate aminotransferase, cytoplasmic: GOT1; aspartate aminotransferase, mitochondrial: GOT2.
- 4-Methyl-2-oxopentanoate <=> L-Leucine. L-Leucine + 2-Oxoglutarate <=> 4-Methyl-2-oxopentanoate + L-Glutamate (R01090, EC 2.6.1.42). Catalysed by branched-chain amino acid aminotransferase: BCAT1.
- 4-Methyl-2-oxopentanoate => 3-Methylbutanoyl-CoA. 4-Methyl-2-oxopentanoate + CoA + NAD+ <=> 3-Methylbutanoyl-CoA + CO2 + NADH + H+ (R01651, EC 1.2.1.25). Catalysed by 2-oxoisovalerate dehydrogenase E1 component subunit alpha: BCKDHA; 2-oxoisovalerate dehydrogenase E1 component subunit beta: BCKDHB; dihydrolipoyl dehydrogenase: DLD; 2-oxoisovalerate dehydrogenase E2 component (dihydrolipoyl transacylase): DBT.
- L-Alanine <=> Pyruvate. L-Alanine + Glyoxylate <=> Pyruvate + Glycine (R00369, EC 2.6.1.44). Catalysed by alanine-glyoxylate transaminase / (R)-3-amino-2-methylpropionate-pyruvate transaminase: AGXT2.
- Links 2-Oxo-5-methylthiopentanoic acid and Homomethionine. 2-Oxo-5-methylthiopentanoic acid + L-Amino acid <=> Homomethionine + 2-Oxo acid (R08622, EC 2.6.1.-). Catalysed by branched-chain amino acid aminotransferase: BCAT1.
- Links 2-Oxo-6-methylthiohexanoic acid and Dihomomethionine. 2-Oxo-6-methylthiohexanoic acid + L-Amino acid <=> Dihomomethionine + 2-Oxo acid (R08626, EC 2.6.1.-). Catalysed by branched-chain amino acid aminotransferase: BCAT1.

## Modules complete in this genome
- Pyruvate oxidation, pyruvate => acetyl-CoA (M00307)
